ModelinRefCondition_sqdg184_6_9_12_15_c (bgoli/cbmpy-dev): Nucleotide Salvage Pathway
Organism: an organism or community that the file does not name
40 reactions.
The model file names no subsystems; reactions are grouped by the subsystem or pathway that their identifiers have in BiGG, VMH, KEGG or MetaCyc, so a group may be only a fragment of its pathway.

reaction | equation | compartment | EC | gene rule | PMID
nicotinate-nucleotide adenylyltransferase reversible | ATP + H+ + Nicotinate D-ribonucleotide <=> Diphosphate + Deamino-NAD+ | cytosol | 2.7.7.1, 2.7.7.18 | - | -
5'-nucleotidase (AMP) | H2O + AMP => Phosphate + Adenosine | cytosol | 3.1.3.5 | - | -
purine-nucleoside phosphorylase (Adenosine) | Phosphate + Adenosine <=> Adenine + alpha-D-Ribose 1-phosphate | cytosol | 2.4.2.1 | - | -
adenine phosphoribosyltransferase | Adenine + 5-Phospho-alpha-D-ribose 1-diphosphate => Diphosphate + AMP | cytosol | 2.4.2.7, 2.4.2.8 | - | -
ribonucleoside-diphosphate reductase (UDP) | UDP + Reduced thioredoxin => H2O + dUDP + Oxidized thioredoxin | cytosol | 1.17.4.1 | - | -
nucleoside-diphosphate kinase (ATP_dUDP) | ATP + dUDP <=> ADP + dUTP | cytosol | 2.7.4.6 | - | -
uridylate kinase (dUMP) | ATP + dUMP <=> ADP + dUDP | cytosol | 2.7.4.13, 2.7.4.4, 2.7.4.9 | - | -
thymidylate synthase | 5,10-Methylenetetrahydrofolate + dUMP => 7,8-Dihydrofolate + dTMP | cytosol | 2.1.1.45 | - | -
dTMP kinase | ATP + dTMP <=> ADP + dTDP | cytosol | 2.7.4.12, 2.7.4.13, 2.7.4.9 | - | -
nucleoside-diphosphate kinase (ATP_dTDP) | ATP + dTDP <=> ADP + dTTP | cytosol | 2.7.4.6 | - | -
nucleoside-diphosphate kinase (ATP_UDP) | ATP + UDP <=> ADP + UTP | cytosol | 2.7.4.6 | - | -
Nucleoside triphosphate pyrophosphorylase (utp) | H2O + UTP => H+ + Diphosphate + UMP | cytosol | 3.6.1.8, 3.6.1.9 | - | -
UMP kinase | ATP + UMP <=> ADP + UDP | cytosol | 2.7.4.14, 2.7.4.22, 2.7.4.4 | - | -
nucleoside-diphosphate kinase (ATP_GDP) | ATP + GDP <=> ADP + GTP | cytosol | 2.7.4.6 | - | -
pyruvate kinase(3) | H+ + GDP + Phosphoenolpyruvate => GTP + Pyruvate | cytosol | 2.7.1.40 | - | -
pyruvate kinase(2) | H+ + Phosphoenolpyruvate + UDP => Pyruvate + UTP | cytosol | 2.7.1.40 | - | -
guanylate cyclase | GTP => Diphosphate + 3',5'-Cyclic GMP | cytosol | 4.6.1.1, 4.6.1.2 | - | -
ADPribose diphosphatase | H2O + ADPribose => 2 H+ + AMP + alpha-D-Ribose 5-phosphate | cytosol | 3.6.1.13 | - | -
thymidine kinase (ATP_thymidine) | ATP + Thymidine => ADP + H+ + dTMP | cytosol | 2.7.1.145, 2.7.1.21 | - | -
Nucleoside triphosphate pyrophosphorylase (itp) | ITP + H2O => IMP + Diphosphate + H+ | cytosol | 3.6.1.-, 3.6.1.8, 3.6.1.9 | - | -
ribonucleoside-diphosphate reductase (GDP) | GDP + Reduced thioredoxin => H2O + dGDP + Oxidized thioredoxin | cytosol | 1.17.4.1 | - | -
nucleoside-diphosphate kinase (ATP_dGDP) | ATP + dGDP <=> ADP + dGTP | cytosol | 2.7.4.6 | - | -
Nucleoside triphosphate tripolyhydrolase | H2O + dGTP => Inorganic triphosphate + Deoxyguanosine | cytosol | 3.1.5.1 | - | -
ribonucleoside-diphosphate reductase (ADP) | ADP + Reduced thioredoxin => H2O + dADP + Oxidized thioredoxin | cytosol | 1.17.4.1 | - | -
nucleoside-diphosphate kinase (ATP_dADP) | ATP + dADP <=> ADP + dATP | cytosol | 2.7.4.6 | - | -
cytidylate kinase (CMP) | ATP + CMP <=> ADP + CDP | cytosol | 2.7.4.14, 2.7.4.25 | - | -
nucleoside-diphosphate kinase (ATP_CDP) | ATP + CDP <=> ADP + CTP | cytosol | 2.7.4.6 | - | -
Nucleoside triphosphate pyrophosphorylase (ctp) | H2O + CTP => H+ + Diphosphate + CMP | cytosol | 3.6.1.65, 3.6.1.8, 3.6.1.9 | - | -
pyruvate kinase(4) | H+ + CDP + Phosphoenolpyruvate => Pyruvate + CTP | cytosol | 2.7.1.40 | - | -
ribonucleoside-diphosphate reductase (CDP) | CDP + Reduced thioredoxin => H2O + dCDP + Oxidized thioredoxin | cytosol | 1.17.4.1 | - | -
nucleoside-diphosphate kinase (ATP_dCDP) | ATP + dCDP <=> ADP + dCTP | cytosol | 2.7.4.6 | - | -
dCTP deaminase | H+ + H2O + dCTP => Ammonium + dUTP | cytosol | 3.5.4.13 | - | -
5'-nucleotidase (CMP) | H2O + CMP => Phosphate + Cytidine | cytosol | 3.1.3.5, 3.1.3.91 | - | -
adenylate kinase | ATP + AMP <=> 2 ADP | cytosol | 2.7.4.3 | - | -
Nucleoside triphosphate pyrophosphorylase (gtp) | H2O + GTP => H+ + Diphosphate + GMP | cytosol | 3.6.1.-, 3.6.1.8, 3.6.1.9 | - | -
guanylate kinase (GMP_ATP) | ATP + GMP <=> ADP + GDP | cytosol | 2.7.4.8 | - | -
adenylate cyclase | ATP => Diphosphate + 3',5'-Cyclic AMP, Adenosine 3[-,5[-cyclic monophosphate, Cyclic adenylic acid | cytosol | 4.6.1.1 | - | -
AMP nucleosidase | H2O + AMP => alpha-D-Ribose 5-phosphate + Adenine | cytosol | 3.2.2.4 | - | -
Cytosine deaminase | H+ + H2O + Cytosine => Ammonium + Uracil | cytosol | 3.5.4.1 | - | -
uracil phosphoribosyltransferase | 5-Phospho-alpha-D-ribose 1-diphosphate + Uracil => Diphosphate + UMP | cytosol | 2.4.2.9 | - | -